Organism: Mus musculus
Category: Metabolic
Propagated by homology from PW017535

Summary
A triglyceride (TG, triacylglycerol, TAG, or triacylglyceride) is an ester derived from glycerol and three fatty acids. Triglycerides are the main constituents of body fat in humans and other animals, as well as vegetable fat. They are also present in the blood to enable the bidirectional transference of adipose fat and blood glucose from the liver, and are a major component of human skin oils. (Wikipedia) De novo biosynthesis of triglycerides is also known as the phosphatidic acid pathway, and it is mainly associated with the liver and adipose tissue. All membrane-localized enzymes are coloured dark green in the image. First, dihydroxyacetone phosphate (or glycerone phosphate) from glycolysis is used by the cytosolic enzyme glycerol-3-phosphate dehydrogenase [NAD(+)] to synthesize sn-glycerol 3-phosphate. Second, the mitochondrial outer membrane enzyme glycerol-3-phosphate acyltransferase esterifies an acyl-group to the sn-1 position of sn-glycerol 3-phosphate to form 1-acyl-sn-glycerol 3-phosphate (lysophosphatidic acid or LPA). The next three steps are localized to the endoplasmic reticulum membrane. The enzyme 1-acyl-sn-glycerol-3-phosphate acyltransferase converts LPA into phosphatidic acid (1,2-diacyl-sn-glycerol 3-phosphate) by esterifying an acyl-group to the sn-2 position of the glycerol backbone. Next, magnesium-dependent phosphatidate phosphatase catalyzes the conversion of phosphatidic acid into diacylglycerol. Last, the enzyme diacylglycerol O-acyltransferase synthesizes triacylglycerol from diacylglycerol and a fatty acyl-CoA.

Reactions among these elements
1. Dihydroxyacetone phosphate + NADH => Glycerol 3-phosphate + NAD; catalysed by Glycerol-3-phosphate dehydrogenase [NAD(+)], cytoplasmic (Gpd1)
2. Tetradecanoyl-CoA  + Glycerol 3-phosphate => Coenzyme A + LysoPA(14:0/0:0); catalysed by Glycerol-3-phosphate acyltransferase (Gpam), glycerol-3-phosphate acyltransferase
3. LysoPA(14:0/0:0) + Arachidonyl-CoA => Coenzyme A + PA(14:0/20:4(5Z,8Z,11Z,14Z)); catalysed by 1-Acyl-sn-glycerol-3-phosphate acyltransferase (Agpat2)
4. PA(14:0/20:4(5Z,8Z,11Z,14Z)) + Water => DG(14:0/20:4(5Z,8Z,11Z,14Z)/0:0) + Phosphate; catalysed by Phosphatidate phosphatase (Lpin1)
5. DG(14:0/20:4(5Z,8Z,11Z,14Z)/0:0) + Myristoleoyl-CoA => TG(14:0/20:4(5Z,8Z,11Z,14Z)/14:1(9Z)) + Coenzyme A; catalysed by Diacylglycerol O-acyltransferase

Proteins
Glycerol-3-phosphate dehydrogenase [NAD(+)], cytoplasmic (Gpd1, P13707)

Metabolites
Arachidonyl-CoA; Coenzyme A; DG(14:0/20:4(5Z,8Z,11Z,14Z)/0:0); Dihydroxyacetone phosphate; Glycerol 3-phosphate; Hydrogen Ion; LysoPA(14:0/0:0); Myristoleoyl-CoA; NAD; NADH; PA(14:0/20:4(5Z,8Z,11Z,14Z)); Phosphate; Tetradecanoyl-CoA ; TG(14:0/20:4(5Z,8Z,11Z,14Z)/14:1(9Z)); Water

Pathway: De Novo Triacylglycerol Biosynthesis TG(14:0/20:4(5Z,8Z,11Z,14Z)/14:1(9Z)) (PW133743)